592028.3 (emmamglass/ProbioticsAndWomensHealth): Glycine, serine and threonine metabolism
Organism: Dialister invisus DSM 15470
20 reactions and 22 genes.
The model file names no subsystems; reactions are grouped by the subsystem or pathway that their identifiers have in BiGG, VMH, KEGG or MetaCyc, so a group may be only a fragment of its pathway.
The model names genes by KEGG entries, such as hlc:CHINAEXTREME09210. These are probably homologs, not this organism's own genes.

reaction | equation | compartment | EC | gene rule | PMID
D-Glycerate Dehydrogenase | Glycerate + NAD <=> Hydroxypyruvate + NADH + H+ | cytosol | 1.1.1.26, 1.1.1.29, 1.1.1.81 | hlc:CHINAEXTREME09210 | -
Creatine amidinohydrolase | Creatine + H2O => Urea + Sarcosine | cytosol | 3.5.3.3 | caba:SBC2_54610 | -
SARCOX-RXN | H2O + O2 + Sarcosine => Formaldehyde + H2O2 + Glycine | cytosol | 1.5.3.1 | psf:PSE_1847 | -
5,10-Methylenetetrahydrofolate:glycine hydroxymethyltransferase | L-Serine + Tetrahydrofolate <=> H2O + Glycine + 5-10-Methylenetetrahydrofolate | cytosol | 2.1.2.1 | dho:Dia5BBH33_07890 | -
Glycine Cleavage System | NAD + Glycine + Tetrahydrofolate <=> NADH + CO2 + NH3 + 5-10-Methylenetetrahydrofolate | cytosol | 1.4.4.2, 1.8.1.4, 2.1.2.10 | - | -
ATP:L-homoserine O-phosphotransferase | L-Homoserine + ATP => O-Phospho-L-homoserine + ADP + H+ | cytosol | 2.7.1.39 | hsw:Hsw_PA0101 or dho:Dia5BBH33_09650 | -
O-Phospho-L-homoserine phospho-lyase (adding water) | H2O + O-Phospho-L-homoserine => Phosphate + L-Threonine | cytosol | 4.2.3.1, 4.2.99.2 | dho:Dia5BBH33_11530 | -
Phosphoglycerate Dehydrogenase | NAD + 3-Phosphoglycerate <=> 3-Phosphonooxypyruvate + NADH + H+ | cytosol | 1.1.1.95 | dho:Dia5BBH33_12790 | -
3Php Transaminase | 2-Oxoglutarate + phosphoserine <=> L-Glutamate + 3-Phosphonooxypyruvate | cytosol | 2.6.1.52 | dho:Dia5BBH33_12780 | -
Betaine-Aldehyde Dehydrogenase | Betaine aldehyde + H2O + NAD <=> BET + NADH + 2 H+ | cytosol | 1.2.1.8 | maqu:Maq22A_1p33255 | -
P-Cumic Alcohol:Nadp+ Oxidoreductase | H2O + NADP + Betaine aldehyde <=> NADPH + 2 H+ + BET | cytosol | 1.2.1.8 | maqu:Maq22A_1p33255 | -
Aspartate Kinase | ATP + L-Aspartate <=> ADP + 4-Phospho-L-aspartate | cytosol | 2.7.2.4 | dho:Dia5BBH33_09930 | -
Aspartate-Semialdehyde Dehydrogenase | 4-Phospho-L-aspartate + NADPH + H+ <=> L-Aspartate4-semialdehyde + NADP + Phosphate | cytosol | 1.2.1.11 | dho:Dia5BBH33_09320 or kci:CKCE_0405 | -
Homoserine Dehydrogenase | NAD + L-Homoserine <=> NADH + H+ + L-Aspartate4-semialdehyde | cytosol | 1.1.1.3 | dho:Dia5BBH33_09660 | -
Homoserine Dehydrogenase | NADP + L-Homoserine <=> NADPH + H+ + L-Aspartate4-semialdehyde | cytosol | 1.1.1.3 | dho:Dia5BBH33_09660 | -
L-O-Phosphoserine phosphohydrolase | phosphoserine + H2O => Phosphate + L-Serine | cytosol | 3.1.3.3 | dho:Dia5BBH33_12800 or fpl:Ferp_0598 | -
L-Serine Ammonia-Lyase | L-Serine => NH3 + Pyruvate | cytosol | 4.2.1.13, 4.3.1.17, 4.3.1.19 | dho:Dia5BBH33_05960 or dho:Dia5BBH33_05950 | -
Tryptophan Synthase | L-Serine + Indoleglycerol phosphate <=> H2O + L-Tryptophan + Glyceraldehyde3-phosphate | cytosol | 4.2.1.20 | meye:TL18_09950 or med:MELS_0252 | -
Cdp-Diacylglycerol:L-Serine 3-Phosphatidyltransferase | L-Serine + CDP-diacylglycerol <=> CMP + H+ + ps_BS | cytosol | 2.7.8.8 | dho:Dia5BBH33_13770 | -
R09800 | Ectoine + H2O <=> (2S)-2-acetamido-4-aminobutanoate | cytosol | 3.5.4.44 | hale:G3A49_07505 | -